Methanosarcina barkeri MS_GCF_000970025.1.seed (wupeng1998/PEAR): Nicotinate and nicotinamide metabolism
Organism: Methanosarcina barkeri MS
13 reactions and 13 genes.
The model file names no subsystems; reactions are grouped by the subsystem or pathway that their identifiers have in BiGG, VMH, KEGG or MetaCyc, so a group may be only a fragment of its pathway.

reaction | equation | compartment | EC | gene rule | PMID
rxn05119_c0: L-aspartate:NAD+ oxidoreductase (deaminating) | NAD + L-Aspartate -> NADH + 2 H+ + Iminoaspartate | cytosol | 1.4.1.21 | MSBRM_RS04420 | -
rxn02988_c0: glycerone phosphate:iminosuccinate alkyltransferase (cyclizing) | Glycerone-phosphate + Iminoaspartate -> 2 H2O + Phosphate + Quinolinate | cytosol | 2.5.1.72 | MSBRM_RS06730 or nadA | -
rxn02402_c0: Nicotinate-nucleotide:pyrophosphate phosphoribosyltransferase (carboxylating) | H+ + PRPP + Quinolinate -> CO2 + PPi + Nicotinate ribonucleotide | cytosol | 2.4.2.19 | nadC | -
rxn02400_c0: Nicotinate D-ribonucleotide phosphohydrolase | H2O + Nicotinate ribonucleotide -> Phosphate + Nicotinate D-ribonucleoside | cytosol | 3.1.3.5 | MSBRM_RS10145 or surE or MSBRM_RS18255 | -
rxn01265_c0: Nicotinate D-ribonucleotide:diphosphate phosphoribosyltransferase | PPi + Nicotinate ribonucleotide <-> PRPP + Niacin | cytosol | 2.4.2.11 | pncB | -
rxn08981_c0: nicotinic acid mononucleotide pyrophosphorylase | H2O + ATP + PRPP + Niacin -> ADP + Phosphate + PPi + H+ + Nicotinate ribonucleotide | cytosol | 2.4.2.11, 6.3.4.21 | pncB | -
rxn02155_c0: ATP:nicotinamide-nucleotide adenylyltransferase | ATP + Nicotinate ribonucleotide -> PPi + Deamido-NAD | cytosol | 2.7.7.1, 2.7.7.18 | - | -
rxn00138_c0: deamido-NAD+:ammonia ligase (AMP-forming) | ATP + NH3 + Deamido-NAD -> NAD + PPi + AMP + 2 H+ | cytosol | 6.3.1.5, 6.3.5.1 | nadE or MSBRM_RS05410 | -
rxn00076_c0: NAD+ phosphohydrolase | H2O + NAD -> AMP + 2 H+ + Nicotinamide ribonucleotide | cytosol | 3.6.1.22, 3.6.1.9 | nudC | -
rxn01670_c0: Nicotinamide ribonucleotide phosphohydrolase | H2O + Nicotinamide ribonucleotide -> Phosphate + N-Ribosylnicotinamide | cytosol | 3.1.3.5 | MSBRM_RS10145 or surE | -
rxn00105_c0: ATP:nicotinamide-nucleotide adenylyltransferase | ATP + Nicotinamide ribonucleotide -> NAD + PPi | cytosol | 2.7.7.1, 2.7.7.18 | MSBRM_RS14260 | -
rxn05117_c0: L-aspartate:NADP+ oxidoreductase (deaminating) | NADP + L-Aspartate -> NADPH + 2 H+ + Iminoaspartate | cytosol | 1.4.1.21 | MSBRM_RS04420 | -
rxn00077_c0: ATP:NAD+ 2'-phosphotransferase | ATP + NAD -> NADP + ADP + H+ | cytosol | 2.7.1.23 | MSBRM_RS11810 | -

Genes: MSBRM_RS06730, nadA, MSBRM_RS10145, surE, MSBRM_RS18255, MSBRM_RS04420, nadC, MSBRM_RS14260, pncB, nudC, MSBRM_RS11810, nadE, MSBRM_RS05410